seed:Pentose phosphate pathway/Glucose6P to Erythrose4P and Fructose6P in Escherichia coli K-12
Subsystem of Escherichia coli str. K-12 substr. MG1655 (brsynth/rpExtractSink), a genome-scale metabolic model of Escherichia coli K-12. It holds 6 reactions and 9 genes.
The model file names no subsystems; reactions are grouped by the subsystem or pathway that their identifiers have in BiGG, VMH, KEGG or MetaCyc, so a group may be only a fragment of its pathway.

- D-glucopyranose 6-phosphate + NADP(+) <-> H(+) + 6-phospho-D-glucono-1,5-lactone + NADPH in the cytoplasm. R2579B3B7 (EC 1.1.1.363, 1.1.1.49), encoded by G6PD_ECOLI. Rhea 15841, 15842; KEGG R00835; MetaNetX MNXR99907.
- H2O + 6-phospho-D-glucono-1,5-lactone -> H(+) + 6-phospho-D-gluconate in the cytoplasm. R3BABACC5 (EC 3.1.1.31), encoded by 6PGL_ECOLI. Rhea 12556, 12557; KEGG R02035; MetaNetX MNXR102539.
- 6-phospho-D-gluconate + NADP(+) -> CO2 + D-ribulose 5-phosphate + NADPH in the cytoplasm. RE3198A0B (EC 1.1.1.351, 1.1.1.44), encoded by 6PGD_ECOLI. Rhea 10116, 10117; KEGG R01528; MetaNetX MNXR100389.
- D-ribulose 5-phosphate <-> D-xylulose 5-phosphate in the cytoplasm. R243773E7 (EC 5.1.3.1), encoded by RPE_ECOLI or SGCE_ECOLI. Rhea 13677, 13678; KEGG R01529; MetaNetX MNXR104083.
- D-fructose 6-phosphate + D-glyceraldehyde 3-phosphate <-> D-xylulose 5-phosphate + D-erythrose 4-phosphate in the cytoplasm. RE0EE43EC (EC 2.2.1.1), encoded by TKT1_ECOLI or TKT2_ECOLI. KEGG R01067; MetaNetX MNXR138866.
- D-fructose 6-phosphate + D-erythrose 4-phosphate <-> D-sedoheptulose 7-phosphate + D-glyceraldehyde 3-phosphate in the cytoplasm. R2929B13E (EC 2.2.1.1, 2.2.1.2), encoded by TALA_ECOLI or TALB_ECOLI. KEGG R08575; MetaNetX MNXR138846.